359786.13 (emmamglass/PATHGENN): Glycerophospholipid metabolism
Organism: Staphylococcus aureus subsp. aureus JH9
16 reactions and 21 genes.
The model file names no subsystems; reactions are grouped by the subsystem or pathway that their identifiers have in BiGG, VMH, KEGG or MetaCyc, so a group may be only a fragment of its pathway.
Gene identifiers with a prefix, such as sah:SaurJH1_1811, appear to be sequence matches in KEGG and can belong to other species.

reaction | equation | compartment | EC | gene rule | PMID
Glycerophosphodiester phosphodiesterase (Glycerophosphoethanolamine) | Glycerophosphoethanolamine + H2O => Glycerol-3-phosphate + Aminoethanol + H+ | cytosol | 3.1.4.2, 3.1.4.46 | sah:SaurJH1_1811 or sau:SA0820 or sah:SaurJH1_0218 or sau:SA0969 or sau:SA0036 or bcf:bcf_13095 | -
1.1.1.8-RXN | NAD + Glycerol-3-phosphate <=> NADH + H+ + Glycerone-phosphate | cytosol | 1.1.1.8, 1.1.1.94 | sau:SA1306 | -
Glycerol-3-Phosphate Dehydrogenase (Nad(P)+)-(Nadp) | NADP + Glycerol-3-phosphate <=> NADPH + H+ + Glycerone-phosphate | cytosol | 1.1.1.94 | sau:SA1306 | -
RXN-6841 | FAD + Glycerol-3-phosphate <=> Glycerone-phosphate + FADH2 | cytosol | 1.1.5.3, 1.1.99.5 | sah:SaurJH1_1386 | -
Geranylgeranyl Diphosphate:Sn-Glyceryl Phosphate Geranylgeranyltransferase | Glycerol-3-phosphate + Geranylgeranyl diphosphate => sn-3-O-(Geranylgeranyl)glycerol 1-phosphate + PPi + H+ | cytosol | 2.5.1.41 | mez:Mtc_2486 | -
CDPdiacylglycerol:sn-glycerol-3-phosphate 3-phosphatidyltransferase | CDP-diacylglycerol + Glycerol-3-phosphate <=> CMP + H+ + Phosphatidylglycerophosphate | cytosol | 2.7.8.5 | sau:SA1126 | -
Phosphatidylglycerophosphate phosphohydrolase | Phosphatidylglycerophosphate + H2O <=> Phosphate + Phosphatidylglycerol | cytosol | 3.1.3.27 | pit:PIN17_A0288 | -
cardiolipin synthase | 2 Phosphatidylglycerol <=> Cardiolipin + Glycerol | cytosol | 2.7.8.- | sah:SaurJH1_1406 or sau:SA1891 | -
Phosphatidylglycerol cholinephosphohydrolase | Phosphatidylglycerol + H2O <=> H+ + Glycerol-3-phosphate + 1,2-Diacyl-sn-glycerol | cytosol | 3.1.4.3 | sah:SaurJH1_2098 or sac:SACOL2003 | -
CTP:sn-glycerol-3-phosphate cytidylyltransferase | CTP + Glycerol-3-phosphate <=> CDPglycerol + PPi | cytosol | 2.7.7.39 | sau:SA0597 | -
Phosphatidylethanolamine Ethanolaminephosphohydrolase | H2O + Phosphatidylethanolamine <=> Phosphoethanolamine + H+ + 1,2-Diacyl-sn-glycerol | cytosol | 3.1.4.3 | sah:SaurJH1_2098 or sac:SACOL2003 | -
Phosphatidylethanolamine phosphatidohydrolase | H2O + Phosphatidylethanolamine <=> 1,2-diacyl-sn-glycerol 3-phosphate + H+ + Aminoethanol | cytosol | 3.1.4.4 | tbd:Tbd_1474 | -
Phosphatidylcholine phosphatidohydrolase | Lecithin + H2O <=> H+ + Choline + 1,2-diacyl-sn-glycerol 3-phosphate | cytosol | 3.1.4.4 | tbd:Tbd_1474 | -
CTP:phosphatidate cytidyltransferase | CTP + 1,2-diacyl-sn-glycerol 3-phosphate <=> PPi + CDP-diacylglycerol | cytosol | 2.7.7.41 | sau:SA1104 | -
Sn-Glycero-3-Phosphocholine Glycerophosphohydrolase | Glycerophosphocholine + H2O => Choline + H+ + Glycerol-3-phosphate | cytosol | 3.1.4.2, 3.1.4.46 | sah:SaurJH1_1811 or sau:SA0820 or sah:SaurJH1_0218 or sau:SA0969 or sau:SA0036 or bcf:bcf_13095 | -
Phsophatidyl-L-serine carboxy-lyase | ps_BS + H+ <=> Phosphatidylethanolamine + CO2 | cytosol | 4.1.1.65 | tth:TT_C0815 or lst:LSS_02669 or lbl:LBL_1850 | -

Genes: sah:SaurJH1_1811, sau:SA0820, sah:SaurJH1_0218, sau:SA0969, sau:SA0036, bcf:bcf_13095, tth:TT_C0815, lst:LSS_02669, lbl:LBL_1850, tbd:Tbd_1474, sau:SA1306, pit:PIN17_A0288, mez:Mtc_2486, sah:SaurJH1_1406, sau:SA1891, sau:SA1126, sau:SA1104, sah:SaurJH1_2098, sac:SACOL2003, sau:SA0597, sah:SaurJH1_1386